Pathway: Pantothenate and CoA biosynthesis - Mycoplasmopsis agalactiae 5632
KEGG pathway mal00770
Organism: Mycoplasmopsis agalactiae 5632 (Prokaryotes > Bacteria > Mycoplasmatota > Mycoplasmopsis)
Derived from the reference map by orthology, which does not show that the pathway is active here.
Class: Metabolism > Metabolism of cofactors and vitamins

## Reactions
  Pantetheine 4'-phosphate <=> Dephospho-CoA. ATP + Pantetheine 4'-phosphate <=> Diphosphate + Dephospho-CoA (R03035, EC 2.7.7.3). Catalysed by pantetheine-phosphate adenylyltransferase: coaD (MAGa1450).
  Dephospho-CoA => CoA. ATP + Dephospho-CoA <=> ADP + CoA (R00130, EC 2.7.1.24). Catalysed by dephospho-CoA kinase: MAGa7620.
  CoA + Apo-[acyl-carrier protein] => Acyl-carrier protein + Adenosine 3',5'-bisphosphate. CoA + Apo-[acyl-carrier protein] <=> Adenosine 3',5'-bisphosphate + Acyl-carrier protein (R01625, EC 2.7.8.7). Catalysed by holo-[acyl-carrier protein] synthase: acpS (MAGa8360).
